One subsystem of iCN718 strain model 470.1865, a genome-scale metabolic model of Acinetobacter baumannii strain 470.1865: 5 reactions and 7 genes.

reaction | equation | compartment | EC | gene rule | PMID
Beta-Aminopropion aldehyde NAD+ oxidoreductase | Beta-Aminopropion aldehyde + H2O + NAD+ -> Beta-Alanine + 2 H+ + NADH | cytosol | - | ABAYE1028 or ABAYE1460 or ABAYE2333 or ABAYE2837 | -
B alanine pyruvate aminotransferase | Beta-Alanine + Pyruvate <-> L-Alanine + Malonate semialdehyde | cytosol | 2.6.1.18 | ABAYE1295 | -
ALAB | 2-Oxoglutarate + Beta-Alanine <-> L-Glutamate + All-trans-Octaprenyl diphosphate | cytosol | - | - | -
Aspartate 1-decarboxylase | L-Aspartate + H+ -> Beta-Alanine + CO2 | cytosol | 4.1.1.11, 4.1.1.15 | ABAYE2984 | -
CAO | 1 3 Diaminopropane + O2 <-> 3 Aminopropanal + Hydrogen peroxide + Ammonium | cytosol | - | tynA [ABAYE1710] | -

Genes: ABAYE1028, ABAYE1460, ABAYE2333, ABAYE2837, ABAYE1295, ABAYE2984, tynA

Subsystem: beta-Alanine metabolism